AGORA2 Salmonella enterica subsp enterica serovar Enteritidis str 77 1427: Ascorbate and aldarate metabolism
Organism: Salmonella enterica subsp enterica serovar Enteritidis str 77 1427
6 reactions and 4 genes.

1. L-ascorbate 6-phosphate lactonase, EC 3.1.1.-
   L-ascorbate-6-phosphate + H2O → 3-keto-L-gulonate-6-phosphate + H+  (cytosol)
   Genes: SEEE1427_RS06670

2. galactarate dehydratase, EC 4.2.1.42
   D-Galactarate → 5-Dehydro-4-deoxy-D-glucarate + H2O  (cytosol)
   Genes: SEEE1427_RS01140

3. 5-dehydro-4-deoxyglucarate aldolase, EC 4.1.2.20
   5-Dehydro-4-deoxy-D-glucarate → 2-Hydroxy-3-oxopropanoate + Pyruvate  (cytosol)
   Genes: SEEE1427_RS01135

4. 2-dehydro-3-deoxyglucarate aldolase (EC 4.1.2.20)
   2-Hydroxy-3-oxopropanoate + Pyruvate ⇌ 2-Dehydro-3-deoxy-D-glucarate  (cytosol)
   Genes: SEEE1427_RS01135

5. glucarate dehydratase, EC 4.2.1.40
   D-glucarate(2-) → 5-Dehydro-4-deoxy-D-glucarate + H2O  (cytosol)
   Genes: SEEE1427_RS22290

6. D-glucarate hydro-lyase, EC 4.2.1.40
   D-glucarate(2-) → 2-Dehydro-3-deoxy-D-glucarate + H2O  (cytosol)
   Genes: SEEE1427_RS22290

Genes: SEEE1427_RS01135, SEEE1427_RS06670, SEEE1427_RS01140, SEEE1427_RS22290